Pyrimidine metabolism - Azoarcus olearius DQS-4
KEGG pathway aoa00240
Organism: Azoarcus olearius DQS-4 (Prokaryotes > Bacteria > Betaproteobacteria > Azoarcus)
Derived from the reference map by orthology, which does not show that the pathway is active here.
Class: Metabolism > Nucleotide metabolism

[Pyrimidine ribonucleotide biosynthesis, UMP => UDP/UTP,CDP/CTP (module M00052, complete in this genome)]
Step 1: UMP <=> UDP. ATP + UMP <=> ADP + UDP (R00158, EC 2.7.4.22). Catalysed by uridylate kinase: dqs_2062.
Step 2: UDP <=> UTP. ATP + UDP <=> ADP + UTP (R00156, EC 2.7.4.6). Catalysed by nucleoside-diphosphate kinase: dqs_0995.
Step 3: UTP => CTP. ATP + UTP + Ammonia <=> ADP + Orthophosphate + CTP (R00571, EC 6.3.4.2). Catalysed by CTP synthase: dqs_2279. Alternatively: ATP + UTP + L-Glutamine + H2O <=> ADP + Orthophosphate + CTP + L-Glutamate (R00573, EC 6.3.4.2). Catalysed by CTP synthase: dqs_2279.
Step 4: CTP <=> CDP. ATP + CDP <=> ADP + CTP (R00570, EC 2.7.4.6). Catalysed by nucleoside-diphosphate kinase: dqs_0995.

[De novo pyrimidine biosynthesis, glutamine (+ PRPP) => UMP (module M00051, partly present)]
Step 1: L-Glutamine => Carbamoyl phosphate. 2 ATP + L-Glutamine + HCO3- + H2O <=> 2 ADP + Orthophosphate + L-Glutamate + Carbamoyl phosphate (R00575, EC 6.3.5.5). Catalysed by carbamoyl-phosphate synthase large subunit: dqs_1505; carbamoyl-phosphate synthase small subunit: dqs_1504.
Step 2: Carbamoyl phosphate => N-Carbamoyl-L-aspartate. Carbamoyl phosphate + L-Aspartate <=> Orthophosphate + N-Carbamoyl-L-aspartate (R01397, EC 2.1.3.2). Catalysed by aspartate carbamoyltransferase catalytic subunit: dqs_3605.
Step 3: N-Carbamoyl-L-aspartate <=> (S)-Dihydroorotate. (S)-Dihydroorotate + H2O <=> N-Carbamoyl-L-aspartate (R01993, EC 3.5.2.3). Catalysed by dihydroorotase: dqs_0944, dqs_3606.
Step 4: (S)-Dihydroorotate <=> Orotate. (S)-Dihydroorotate + Quinone <=> Orotate + Hydroquinone (R01868, EC 1.3.5.2). Catalysed by dihydroorotate dehydrogenase: dqs_2343.
Step 5: Orotate + 5-Phospho-alpha-D-ribose 1-diphosphate <=> Orotidine 5'-phosphate. Orotidine 5'-phosphate + Diphosphate <=> Orotate + 5-Phospho-alpha-D-ribose 1-diphosphate (R01870, EC 2.4.2.10). Catalysed by orotate phosphoribosyltransferase: dqs_3808.
Step 6: Orotidine 5'-phosphate => UMP. Orotidine 5'-phosphate <=> UMP + CO2 (R00965, EC 4.1.1.23). Catalysed by orotidine-5'-phosphate decarboxylase: dqs_3804.

[Pyrimidine deoxyribonucleotide biosynthesis, UDP => dTTP (module M00938, partly present)]
Step 1: UDP => dUDP. dUDP + Thioredoxin disulfide + H2O <=> Thioredoxin + UDP (R02018, EC 1.17.4.1). Catalysed by ribonucleoside-diphosphate reductase alpha chain: dqs_1535.
Step 2: dUDP <=> dUTP. ATP + dUDP <=> ADP + dUTP (R02331, EC 2.7.4.6). Catalysed by nucleoside-diphosphate kinase: dqs_0995.
Step 3: dUTP => dUMP. dUTP + H2O <=> dUMP + Diphosphate (R02100, EC 3.6.1.23). Catalysed by dUTP diphosphatase: dqs_1250.
Step 4: dUMP => dTMP. dUMP + 5,10-Methylenetetrahydrofolate <=> Dihydrofolate + dTMP (R02101, EC 2.1.1.45). Catalysed by thymidylate synthase: dqs_0369, dqs_3334.
Step 5: dTMP => dTDP. ATP + dTMP <=> ADP + dTDP (R02094, EC 2.7.4.9). Catalysed by dTMP kinase: dqs_1718.
Step 6: dTDP <=> dTTP. ATP + dTDP <=> ADP + dTTP (R02093, EC 2.7.4.6). Catalysed by nucleoside-diphosphate kinase: dqs_0995.

[Deoxyribonucleotide biosynthesis, ADP/GDP/CDP/UDP => dATP/dGTP/dCTP/dUTP (module M00053, partly present)]
Step 1: ADP => dADP. dADP + Thioredoxin disulfide + H2O <=> Thioredoxin + ADP (R02017, EC 1.17.4.1). Catalysed by ribonucleoside-diphosphate reductase alpha chain: dqs_1535.
Step 2: dADP => dATP. ATP + dADP <=> ADP + dATP (R01137, EC 2.7.4.6). Catalysed by nucleoside-diphosphate kinase: dqs_0995.
Step 3: New starting compound: GDP => dGDP. dGDP + Thioredoxin disulfide + H2O <=> GDP + Thioredoxin (R02019, EC 1.17.4.1). Catalysed by ribonucleoside-diphosphate reductase alpha chain: dqs_1535.
Step 4: dGDP => dGTP. ATP + dGDP <=> ADP + dGTP (R01857, EC 2.7.4.6). Catalysed by nucleoside-diphosphate kinase: dqs_0995.
Step 5: New starting compound: CDP => dCDP. dCDP + Thioredoxin disulfide + H2O <=> Thioredoxin + CDP (R02024, EC 1.17.4.1). Catalysed by ribonucleoside-diphosphate reductase alpha chain: dqs_1535.
Step 6: dCDP <=> dCTP. ATP + dCDP <=> ADP + dCTP (R02326, EC 2.7.4.6). Catalysed by nucleoside-diphosphate kinase: dqs_0995.
Step 7: New starting compound: UDP => dUDP. Reaction R02018 (dqs_1535), as in step 1 of module M00938.
Step 8: dUDP <=> dUTP. Reaction R02331 (dqs_0995), as in step 2 of module M00938.

[Further reactions]
* Uracil => (Z)-3-Ureidoacrylate peracid. Uracil + Reduced FMN + Oxygen <=> (Z)-3-Ureidoacrylate peracid + FMN (R09936, EC 1.14.99.46). Catalysed by flavin reductase: dqs_2098.
* Uracil => UMP. UMP + Diphosphate <=> Uracil + 5-Phospho-alpha-D-ribose 1-diphosphate (R00966, EC 2.4.2.9). Catalysed by uracil phosphoribosyltransferase: dqs_3918; pyrimidine operon attenuation protein / uracil phosphoribosyltransferase: dqs_3604.
* UMP => Uridine. UMP + H2O <=> Uridine + Orthophosphate (R00963, EC 3.1.3.5). Catalysed by 5'-nucleotidase: dqs_1606; 5'/3'-nucleotidase: dqs_1197.
* Uridine <=> Uracil. Uridine + Orthophosphate <=> Uracil + alpha-D-Ribose 1-phosphate (R01876, EC 2.4.2.2). Catalysed by purine/pyrimidine-nucleoside phosphorylase: dqs_2317.
* dUMP => dUDP. ATP + dUMP <=> ADP + dUDP (R02098, EC 2.7.4.9). Catalysed by dTMP kinase: dqs_1718.
* dUMP => Deoxyuridine. dUMP + H2O <=> Deoxyuridine + Orthophosphate (R02102, EC 3.1.3.5). Catalysed by 5'-nucleotidase: dqs_1606; 5'/3'-nucleotidase: dqs_1197.
* dTMP => Thymidine. dTMP + H2O <=> Thymidine + Orthophosphate (R01569, EC 3.1.3.5). Catalysed by 5'-nucleotidase: dqs_1606; 5'/3'-nucleotidase: dqs_1197.
* Thymidine <=> Thymine + 2-Deoxy-D-ribose 1-phosphate. Thymidine + Orthophosphate <=> Thymine + 2-Deoxy-D-ribose 1-phosphate (R01570, EC 2.4.2.2). Catalysed by purine/pyrimidine-nucleoside phosphorylase: dqs_2317.
* dTTP => dTMP. dTTP + H2O <=> dTMP + Diphosphate (R11323, EC 3.6.1.-). Catalysed by nucleoside triphosphate pyrophosphatase: dqs_3754.
* UTP => UMP. UTP + H2O <=> UMP + Diphosphate (R00662, EC 3.6.1.-). Catalysed by nucleoside triphosphate pyrophosphatase: dqs_3754; UTP pyrophosphatase: dqs_0730.
* CTP => CMP. CTP + H2O <=> CMP + Diphosphate (R00515, EC 3.6.1.-). Catalysed by nucleoside triphosphate pyrophosphatase: dqs_3754.
* Cytosine => Uracil. Cytosine + H2O <=> Uracil + Ammonia (R00974, EC 3.5.4.1). Catalysed by cytosine/creatinine deaminase: dqs_3920.
* Cytosine <=> Cytidine. Cytidine + Orthophosphate <=> Cytosine + alpha-D-Ribose 1-phosphate (R02296, EC 2.4.2.2). Catalysed by purine/pyrimidine-nucleoside phosphorylase: dqs_2317.
* CMP => Cytidine. CMP + H2O <=> Cytidine + Orthophosphate (R00511, EC 3.1.3.5). Catalysed by 5'-nucleotidase: dqs_1606; 5'/3'-nucleotidase: dqs_1197.
* dCMP => Deoxycytidine. dCMP + H2O <=> Deoxycytidine + Orthophosphate (R01664, EC 3.1.3.5). Catalysed by 5'-nucleotidase: dqs_1606; 5'/3'-nucleotidase: dqs_1197.
* 2'-Deoxy-5-hydroxymethylcytidine-5'-diphosphate => 2'-Deoxy-5-hydroxymethylcytidine-5'-triphosphate. 2'-Deoxy-5-hydroxymethylcytidine-5'-diphosphate + ATP <=> 2'-Deoxy-5-hydroxymethylcytidine-5'-triphosphate + ADP (R00139, EC 2.7.4.6). Catalysed by nucleoside-diphosphate kinase: dqs_0995.
* dCTP => dUTP. dCTP + H2O <=> dUTP + Ammonia (R02325, EC 3.5.4.13). Catalysed by dCTP deaminase: dqs_3337.
* 5-Methylcytosine => Thymine. 5-Methylcytosine + H2O <=> Thymine + Ammonia (R01411, EC 3.5.4.1). Catalysed by cytosine/creatinine deaminase: dqs_3920.
* 3'-UMP => Uridine. 3'-UMP + H2O <=> Uridine + Orthophosphate (R01877, EC 3.1.3.6). Catalysed by 5'/3'-nucleotidase: dqs_1197.
* 3'-CMP => Cytidine. 3'-CMP + H2O <=> Cytidine + Orthophosphate (R02370, EC 3.1.3.6). Catalysed by 5'/3'-nucleotidase: dqs_1197.

[Compounds on the reference map, across all species]
UDP; DNA; RNA; CMP; CTP; L-Glutamine; UTP; Urea; beta-Alanine; UMP; Uracil; CDP; 5-Phospho-alpha-D-ribose 1-diphosphate; Carbamoyl phosphate; Thymine; Thymidine; 3-Oxopropanoate; dCMP; Orotate; Uridine; (S)-Dihydroorotate; dTDP; dTMP; dUMP; Cytosine; Malonate; 5,6-Dihydrouracil; N-Carbamoyl-L-aspartate; dCTP; dTTP; dUTP; Cytidine; Deoxyuridine; 2-Deoxy-D-ribose 1-phosphate; dCDP; Barbiturate; Deoxycytidine; 3',5'-Cyclic CMP; 3-Hydroxypropanoate; Orotidine 5'-phosphate; Pseudouridine 5'-phosphate; (R)-3-Amino-2-methylpropanoate; dUDP; 3'-UMP; Carbamate; Pseudouridine; Methylmalonate; 2',3'-Cyclic CMP; 2',3'-Cyclic UMP; 5-Methylcytosine; 3-Ureidopropionate; 5-Hydroxymethyldeoxycytidylate; 5-Methylbarbiturate; 3'-CMP; P1,P4-Bis(5'-uridyl) tetraphosphate; 2'-Deoxy-5-hydroxymethylcytidine-5'-diphosphate; 2'-Deoxy-5-hydroxymethylcytidine-5'-triphosphate; 3-Oxo-3-ureidopropanoate; (Z)-3-Ureidoacrylate peracid; (Z)-3-Peroxyaminoacrylate; Aminoacrylate; Ureidoacrylate; 3-Oxo-3-ureidoisobutyrate; (R)-5,6-Dihydrothymine; (R)-3-Ureidoisobutyrate; 3',5'-Cyclic UMP

[Modules complete in this genome]
* Pyrimidine ribonucleotide biosynthesis, UMP => UDP/UTP,CDP/CTP (M00052)

[Related pathways]
* Pentose phosphate pathway; Arginine biosynthesis; Alanine, aspartate and glutamate metabolism; Valine, leucine and isoleucine degradation; beta-Alanine metabolism
